One subsystem of AGORA2 Bacillus cereus W, a genome-scale metabolic model of Bacillus cereus W, version 2.01: 4 reactions and 19 genes.

- H2O + selenomethionine <-> 2-Oxobutanoate + Methaneselenol + Ammonium in the cytosol. Cystathionine Gamma-Lyase (EC 4.4.1.1), encoded by WP_001046594.1.
- H2O + Se-Adenosylselenohomocysteine -> Adenosine + Selenohomocysteine in the cytosol. Se-Adenosylselenohomocysteine Hydrolase (EC 3.3.1.1), encoded by WP_001983858.1 or BCW_RS08095 or BCW_RS01970 or WP_001007275.1 or WP_000816782.1 or WP_033641579.1 or WP_001984410.1 or BCW_RS15985 or WP_000806327.1 or WP_000709765.1 or BCW_RS01965 or BCW_RS13605 or WP_000798745.1 or BCW_RS00345.
- Selenohomocysteine + L-serine -> H2O + Selenocystathionine in the cytosol. Selanocystathionine Beta-Synthase (EC 4.2.1.22), encoded by BCW_RS12420.
- Selenophosphate + L-Seryl-tRNA(Sec) -> H+ + phosphate + L-Selenocysteinyl-tRNA(Sec) in the cytosol. selenocysteine synthase (EC 2.9.1.1), encoded by BCW_RS11525 or WP_000976870.1 or BCW_RS04280.

Subsystem: Selenoamino acid metabolism